One subsystem of Path2Models BMID000000142560, a genome-scale metabolic model of Bifidobacterium animalis subsp. lactis B420: 7 reactions and 7 genes.
The model assigns no subsystems; reactions are grouped by the KEGG pathway of their KEGG reaction, so a group may be only a fragment of its pathway. Arrows are two-way because the pipeline did not curate directions.

1. D-Ribulose-5-phosphate 3-epimerase, EC 5.1.3.1
   D-xylulose 5-phosphate(2-) ⇌ D-ribulose 5-phosphate(2-)  (intracellular)
   Genes: W7Y_0794
   KEGG R01529

2. L-Arabinose aldose-ketose-isomerase, EC 5.3.1.4
   L-arabinopyranose ⇌ L-Ribulose  (intracellular)
   Genes: W7Y_0066
   KEGG R01761

3. L-ribulose-5-phosphate 4-epimerase, EC 5.1.3.4
   D-xylulose 5-phosphate(2-) ⇌ L-ribulose 5-phosphate(2-)  (intracellular)
   Genes: W7Y_0065
   KEGG R05850

4. ATP:D-xylulose 5-phosphotransferase, EC 2.7.1.17
   H(+) + D-xylulose 5-phosphate(2-) + ADP ⇌ ATP + D-Xylulose  (intracellular)
   Genes: W7Y_0523
   KEGG R01639

5. D-xylose aldose-ketose-isomerase, EC 5.3.1.5
   D-xylose ⇌ D-Xylulose  (intracellular)
   Genes: W7Y_0513
   KEGG R01432

6. UTP:alpha-D-glucose-1-phosphate uridylyltransferase, EC 2.7.7.9
   H(+) + diphosphate(3-) + UDP-D-glucose(2-) ⇌ H(+) + UTP (3-) + alpha-D-glucose 1-phosphate(2-)  (intracellular)
   Genes: W7Y_0810
   KEGG R00289

7. UDP-glucose:NAD+ 6-oxidoreductase, EC 1.1.1.22
   H2O + UDP-D-glucose(2-) + 2 NAD(+) ⇌ 3 H(+) + 2 NADH(2-) + UDP-alpha-D-glucuronate(3-)  (intracellular)
   Genes: W7Y_1391
   KEGG R00286

Subsystem: Pentose and glucuronate interconversions